De Novo Triacylglycerol Biosynthesis TG(20:0/a-21:0/i-20:0) (SMP0034037, PW034939)

Organism: Homo sapiens
Category: Metabolic

Reactions
1. NADH + Dihydroxyacetone phosphate + Hydrogen Ion => NAD + Glycerol 3-phosphate; enzyme: Glycerol-3-phosphate dehydrogenase [NAD(+)], cytoplasmic (GPD1)
2. Eicosanoyl-CoA + Glycerol 3-phosphate => Coenzyme A + LPA(20:0/0:0); enzyme: Glycerol-3-phosphate acyltransferase 1, mitochondrial (GPAM)
3. LPA(20:0/0:0) + Anteisoheneicosanoyl-CoA => Coenzyme A + PA(20:0/a-21:0); enzyme: 1-acyl-sn-glycerol-3-phosphate acyltransferase alpha (AGPAT1)
4. Water + PA(20:0/a-21:0) => DG(20:0/a-21:0/0:0) + Phosphate; enzyme: Phosphatidate phosphatase LPIN1 (LPIN1)
5. Isoeicosanoyl-CoA + DG(20:0/a-21:0/0:0) => Coenzyme A + TG(20:0/a-21:0/i-20:0); enzyme: Diacylglycerol O-acyltransferase 1 (DGAT1)

Linked pathways
Glycolysis via Dihydroxyacetone phosphate

Proteins
Glycerol-3-phosphate acyltransferase 1, mitochondrial (GPAM, Q9HCL2); Glycerol-3-phosphate dehydrogenase [NAD(+)], cytoplasmic (GPD1, P21695); 1-acyl-sn-glycerol-3-phosphate acyltransferase alpha (AGPAT1, Q99943); Diacylglycerol O-acyltransferase 1 (DGAT1, O75907); Phosphatidate phosphatase LPIN1 (LPIN1, Q14693)

Metabolites
Anteisoheneicosanoyl-CoA; Coenzyme A; DG(20:0/a-21:0/0:0); Dihydroxyacetone phosphate; Eicosanoyl-CoA; Glycerol 3-phosphate; Hydrogen Ion; Isoeicosanoyl-CoA; LPA(20:0/0:0); NAD; NADH; PA(20:0/a-21:0); Phosphate; TG(20:0/a-21:0/i-20:0); Water

Summary
A triglyceride (TG, triacylglycerol, TAG, or triacylglyceride) is an ester derived from glycerol and three fatty acids. Triglycerides are the main constituents of body fat in humans and other animals, as well as vegetable fat. They are also present in the blood to enable the bidirectional transference of adipose fat and blood glucose from the liver, and are a major component of human skin oils. (Wikipedia) De novo biosynthesis of triglycerides is also known as the phosphatidic acid pathway, and it is mainly associated with the liver and adipose tissue. All membrane-localized enzymes are coloured dark green in the image. First, dihydroxyacetone phosphate (or glycerone phosphate) from glycolysis is used by the cytosolic enzyme glycerol-3-phosphate dehydrogenase [NAD(+)] to synthesize sn-glycerol 3-phosphate. Second, the mitochondrial outer membrane enzyme glycerol-3-phosphate acyltransferase esterifies an acyl-group to the sn-1 position of sn-glycerol 3-phosphate to form 1-acyl-sn-glycerol 3-phosphate (lysophosphatidic acid or LPA). The next three steps are localized to the endoplasmic reticulum membrane. The enzyme 1-acyl-sn-glycerol-3-phosphate acyltransferase converts LPA into phosphatidic acid (1,2-diacyl-sn-glycerol 3-phosphate) by esterifying an acyl-group to the sn-2 position of the glycerol backbone. Next, magnesium-dependent phosphatidate phosphatase catalyzes the conversion of phosphatidic acid into diacylglycerol. Last, the enzyme diacylglycerol O-acyltransferase synthesizes triacylglycerol from diacylglycerol and a fatty acyl-CoA.

References
PMID 18238778, PMID 21873652, PMID 16214399, PMID 8944226, PMID 24549054, PMID 7772607, PMID 14702039, PMID 17974005